978_or_mb1_mdr_rdr_dp_mb2_lib_bz_fix (JorgeAEP/JorgeEspejel_MasterThesis): Xenobiotic tolerance
Organism: an organism or community that the file does not name
10 reactions and 2 genes.
The model file names no subsystems; reactions are grouped by the subsystem or pathway that their identifiers have in BiGG, VMH, KEGG or MetaCyc, so a group may be only a fragment of its pathway.

1. TNT nitroreductase 4 Hydroxylamino 2 6 dinitrotoluene (TNTR1)
   H+ + 2 NADPH + 2 4 6 Trinitrotoluene => 4 Hydroxylamino 2 6 dinitrotoluene + H2O + 2 NADP+  (cytosol)
   Genes: JMOCGI_00522 or JMOCGI_04837

2. 2 4 6 dinitrotoluene meisenheimer dihydrideTNT derived hydroxylamines condensation (TNTHAC1)
   4 Hydroxylamino 2 6 dinitrotoluene + 2 4 6 trinitrotoluene Meisenheimer dihydride complex => N N bis 3 5 dinitrotolyl amine + H2O + Nitrite  (cytosol)
   Genes: none (spontaneous)

3. N N bis 3 5 dinitrotolyl  amine extrusion pump (DNTAep)
   N N bis 3 5 dinitrotolyl amine [cytosol] + H+ [periplasm] => N N bis 3 5 dinitrotolyl amine [extracellular space] + H+ [cytosol]

4. TNT nitroreductase 4 Hydroxylamino 2 6 dinitrotoluene (TNTR1x)
   H+ + 2 NADH + 2 4 6 Trinitrotoluene => 4 Hydroxylamino 2 6 dinitrotoluene + H2O + 2 NAD+  (cytosol)
   Genes: JMOCGI_04837

5. TNT nitroreductase 2 Hydroxylamino 4 6 dinitrotoluene (TNTR2)
   H+ + 2 NADPH + 2 4 6 Trinitrotoluene => 2 Hydroxylamino 4 6 dinitrotoluene + H2O + 2 NADP+  (cytosol)
   Genes: JMOCGI_04837

6. 2 4 6 dinitrotoluene meisenheimer dihydrideTNT derived hydroxylamines condensation (TNTHAC2)
   2 Hydroxylamino 4 6 dinitrotoluene + 2 4 6 trinitrotoluene Meisenheimer dihydride complex => N 2 methyl 3 5 dinitrophenyl 4 methyl 3 5 dinitroaniline + H2O + Nitrite  (cytosol)
   Genes: none (spontaneous)

7. N  2 methyl 3 5 dinitrophenyl  4 methyl 3 5 dinitroaniline extrusion pump (MDNTHAep)
   N 2 methyl 3 5 dinitrophenyl 4 methyl 3 5 dinitroaniline [cytosol] + H+ [periplasm] => N 2 methyl 3 5 dinitrophenyl 4 methyl 3 5 dinitroaniline [extracellular space] + H+ [cytosol]

8. TNT nitroreductase 2 Hydroxylamino 4 6 dinitrotoluene (TNTR2x)
   H+ + 2 NADH + 2 4 6 Trinitrotoluene => 2 Hydroxylamino 4 6 dinitrotoluene + H2O + 2 NAD+  (cytosol)
   Genes: JMOCGI_04837

9. TNT nitroreductase Meisenheimer monohydride complex forming (TNTR3)
   H+ + NADPH + 2 2 4 6 Trinitrotoluene => NADP+ + 2 2 4 6 Trinitrotoluene Meisenheimer monohydride complex  (cytosol)
   Genes: JMOCGI_04837

10. TNT nitroreductase Meisenheimer dihydride complex forming (TNTR4)
   H+ + NADPH + 2 2 4 6 Trinitrotoluene Meisenheimer monohydride complex => NADP+ + 2 2 4 6 trinitrotoluene Meisenheimer dihydride complex  (cytosol)
   Genes: JMOCGI_04837